One subsystem of SRR9205817.asm1 (Gibbons-Lab/2021_microbiome_course_data), a genome-scale metabolic model of an organism or community that the file does not name: 3 reactions and 3 genes.
The model file names no subsystems; reactions are grouped by the subsystem or pathway that their identifiers have in BiGG, VMH, KEGG or MetaCyc, so a group may be only a fragment of its pathway.

1. Dihydropyrimidinase (dihydrothymine), EC 3.5.2.2
   5,6-Dihydrothymine + H2O → 3-Ureidoisobutyrate + H+  (cytosol)
   Genes: k141_108_79

2. Dihydrouracil dehydrogenase (NADP), EC 1.3.1.2
   5,6-dihydrouracil + Nicotinamide adenine dinucleotide phosphate ⇌ H+ + Nicotinamide adenine dinucleotide phosphate - reduced + Uracil  (cytosol)
   Genes: k141_143_27 or (k141_143_27 and k141_43_33)

3. Dihydrothymin dehydrogenase (NADP), EC 1.3.1.2
   5,6-Dihydrothymine + Nicotinamide adenine dinucleotide phosphate ⇌ H+ + Nicotinamide adenine dinucleotide phosphate - reduced + Thymine  (cytosol)
   Genes: k141_143_27 or (k141_143_27 and k141_43_33)

Genes: k141_108_79, k141_143_27, k141_43_33

Subsystem: Pyrimidine catabolism